SRR9206171.asm1 (Gibbons-Lab/2021_microbiome_course_data): Folate biosynthesis
Organism: an organism or community that the file does not name
6 reactions and 3 genes.
The model file names no subsystems; reactions are grouped by the subsystem or pathway that their identifiers have in BiGG, VMH, KEGG or MetaCyc, so a group may be only a fragment of its pathway.

reaction | equation | compartment | EC | gene rule | PMID
DHFOR: Dihydrofolate:NAD+ oxidoreductase | Folate + H+ + NADH -> 7,8-Dihydrofolate + NAD+ | cytosol | 1.5.1.3 | k141_0_89 or k141_0_90 | -
DHNPA: Dihydroneopterin aldolase | Dihydroneopterin -> 2 Amino 4 hydroxy 6 hydroxymethyl 7 8 dihydropteridine + Glycolaldehyde | cytosol | - | - | -
DHPS: Dihydropteroate synthase | 2 Amino 4 hydroxy 6 hydroxymethyl 7 8 dihydropteridine + 4-Aminobenzoate -> Dihydropteroate + H2O | cytosol | - | k141_34_204 | -
PABB | Chorismate + Ammonium -> 4-amino-4-deoxychorismate + H2O | cytosol | 2.6.1.85 | - | -
THFOR1: 5,6,7,8-Tetrahydrofolate:NAD+ oxidoreductase | Folate + 2 H+ + 2 NADH -> 2 NAD+ + 5,6,7,8-Tetrahydrofolate | cytosol | 1.5.1.3 | k141_0_89 or k141_0_90 | -
THFOR2: 5,6,7,8-Tetrahydrofolate:NADP+ oxidoreductase | Folate + 2 H+ + 2 NADPH -> 2 NADP+ + 5,6,7,8-Tetrahydrofolate | cytosol | 1.5.1.3 | k141_0_89 or k141_0_90 | -

Genes: k141_0_89, k141_0_90, k141_34_204